Latilactobacillus_curvatus_ELA214002__testmultiplegenomes.RAST.fbamodel (TheMEMOLab/SalmonMicrobialGenomeAtlas_SMGA), a genome-scale metabolic model of Latilactobacillus curvatus: subsystems with one or two reactions
The model file names no subsystems; reactions are grouped by the subsystem or pathway that their identifiers have in BiGG, VMH, KEGG or MetaCyc, so a group may be only a fragment of its pathway.

glycerol-3-phosphate to cytochrome bo oxidase electron transfer
- Glycerol-3-phosphate + Ubiquinone-8 => Glycerone-phosphate + Ubiquinol-8 in the cytosol_0. sn glycerol 3 phosphate ubiquinone 8 oxidoreductase (EC 1.1.5.3, 1.1.99.5), encoded by Latilactobacillus_curvatus_ELA214002__testmultiplegenomes.RAST.CDS.449.
- Glycerol-3-phosphate + 2-Demethylmenaquinone 8 => Glycerone-phosphate + 2-Demethylmenaquinol 8 in the cytosol_0. anaerobic glycerol 3 phosphate dehydrogenase (EC 1.1.5.3, 1.1.99.5), encoded by Latilactobacillus_curvatus_ELA214002__testmultiplegenomes.RAST.CDS.449.

(aminomethyl)phosphonate degradation
- H2O + PPi => 2 Phosphate + H+ in the cytosol_0. diphosphate phosphohydrolase (EC 3.6.1.1), encoded by Latilactobacillus_curvatus_ELA214002__testmultiplegenomes.RAST.CDS.116.

Taurine and hypotaurine metabolism
- ATP + Acetate <=> ADP + Acetylphosphate in the cytosol_0. ATP:acetate phosphotransferase (EC 2.7.2.1, 2.7.2.15), encoded by Latilactobacillus_curvatus_ELA214002__testmultiplegenomes.RAST.CDS.1159 or Latilactobacillus_curvatus_ELA214002__testmultiplegenomes.RAST.CDS.698 or Latilactobacillus_curvatus_ELA214002__testmultiplegenomes.RAST.CDS.944.
- Phosphate + Acetyl-CoA <=> CoA + Acetylphosphate in the cytosol_0. acetyl CoA phosphate acetyltransferase (EC 2.3.1.8), encoded by Latilactobacillus_curvatus_ELA214002__testmultiplegenomes.RAST.CDS.742.

Phenylalanine metabolism
- NAD + CoA + Acetaldehyde <=> NADH + Acetyl-CoA + H+ in the cytosol_0. acetaldehyde:NAD+ oxidoreductase (CoA-acetylating) (EC 1.2.1.10), encoded by (Latilactobacillus_curvatus_ELA214002__testmultiplegenomes.RAST.CDS.69 or Latilactobacillus_curvatus_ELA214002__testmultiplegenomes.RAST.CDS.208 or Latilactobacillus_curvatus_ELA214002__testmultiplegenomes.RAST.CDS.368) or Latilactobacillus_curvatus_ELA214002__testmultiplegenomes.RAST.CDS.208.
- 2-Oxoglutarate + L-Phenylalanine <=> L-Glutamate + Phenylpyruvate in the cytosol_0. L-Phenylalanine:2-oxoglutarate aminotransferase (EC 2.6.1.1, 2.6.1.5, 2.6.1.57), encoded by Latilactobacillus_curvatus_ELA214002__testmultiplegenomes.RAST.CDS.750 or Latilactobacillus_curvatus_ELA214002__testmultiplegenomes.RAST.CDS.1741.

Fatty Acid Degradation
- 2 Acetyl-CoA => CoA + Acetoacetyl-CoA in the cytosol_0. Acetyl-CoA:acetyl-CoA C-acetyltransferase (EC 2.3.1.9), encoded by Latilactobacillus_curvatus_ELA214002__testmultiplegenomes.RAST.CDS.1136 or Latilactobacillus_curvatus_ELA214002__testmultiplegenomes.RAST.CDS.1136.

glycerol degradation I
- Glycerol [cytosol_0] <=> Glycerol [extracellular_0]. glycerol transport in/out via diffusion reversible, encoded by Latilactobacillus_curvatus_ELA214002__testmultiplegenomes.RAST.CDS.450 or Latilactobacillus_curvatus_ELA214002__testmultiplegenomes.RAST.CDS.635 or Latilactobacillus_curvatus_ELA214002__testmultiplegenomes.RAST.CDS.1051.

Riboflavin metabolism
- ATP + Riboflavin <=> ADP + FMN + H+ in the cytosol_0. ATP:riboflavin 5'-phosphotransferase (EC 2.7.1.26), encoded by Latilactobacillus_curvatus_ELA214002__testmultiplegenomes.RAST.CDS.687.
- ATP + FMN => PPi + FAD in the cytosol_0. ATP:FMN adenylyltransferase (EC 2.7.7.2), encoded by Latilactobacillus_curvatus_ELA214002__testmultiplegenomes.RAST.CDS.687.

Carbon fixation in photosynthetic organisms
- Sedoheptulose 1,7-bisphosphate <=> Glycerone-phosphate + D-Erythrose4-phosphate in the cytosol_0. Sedoheptulose 1,7-bisphosphate D-glyceraldehyde-3-phosphate-lyase (EC 4.1.2.-, 4.1.2.13), encoded by Latilactobacillus_curvatus_ELA214002__testmultiplegenomes.RAST.CDS.1699.
- Phosphate + D-fructose-6-phosphate <=> H2O + Acetylphosphate + D-Erythrose4-phosphate in the cytosol_0. D fructose 6 phosphate D erythrose 4 phosphate lyase adding phosphate acetyl phosphate forming (EC 4.1.2.22), encoded by Latilactobacillus_curvatus_ELA214002__testmultiplegenomes.RAST.CDS.264.

1,3-propanediol biosynthesis (engineered)
- D-Glucose [extracellular_0] + H+ [extracellular_0] => D-Glucose [cytosol_0] + H+ [cytosol_0]. D-glucose transport in via proton symport, encoded by Latilactobacillus_curvatus_ELA214002__testmultiplegenomes.RAST.CDS.669.

Carbon fixation pathways in prokaryotes
- NADPH + Acrylyl-CoA <=> NADP + Propionyl-CoA in the cytosol_0. propanoyl CoA NADP plus 2 oxidoreductase (EC 1.3.1.-, 1.3.1.84), encoded by Latilactobacillus_curvatus_ELA214002__testmultiplegenomes.RAST.CDS.763.

superoxide radicals degradation
- O2 + H2O2 => 2 H+ + 2 O2- in the cytosol_0. Superoxide:superoxide oxidoreductase (EC 1.15.1.1), encoded by Latilactobacillus_curvatus_ELA214002__testmultiplegenomes.RAST.CDS.38.

ATP biosynthesis
- ADP [cytosol_0] + Phosphate [cytosol_0] + 4 H+ [extracellular_0] <=> H2O [cytosol_0] + ATP [cytosol_0] + 3 H+ [cytosol_0]. F1 ATPase (EC 3.6.3.14, 7.1.2.2), encoded by Latilactobacillus_curvatus_ELA214002__testmultiplegenomes.RAST.CDS.598 or (Latilactobacillus_curvatus_ELA214002__testmultiplegenomes.RAST.CDS.596 and Latilactobacillus_curvatus_ELA214002__testmultiplegenomes.RAST.CDS.593 and Latilactobacillus_curvatus_ELA214002__testmultiplegenomes.RAST.CDS.595 and Latilactobacillus_curvatus_ELA214002__testmultiplegenomes.RAST.CDS.592 and Latilactobacillus_curvatus_ELA214002__testmultiplegenomes.RAST.CDS.594) or Latilactobacillus_curvatus_ELA214002__testmultiplegenomes.RAST.CDS.599.

superpathway of methylglyoxal degradation
- D-Lactate + Ubiquinone-8 => Pyruvate + Ubiquinol-8 in the cytosol_0. D-lactate dehydrogenase (EC 1.1.-.-, 1.1.2.4, 1.1.5.-), encoded by Latilactobacillus_curvatus_ELA214002__testmultiplegenomes.RAST.CDS.1792.

aerobic respiration I (cytochrome c)
- NADH + H+ + Ubiquinone-8 => NAD + Ubiquinol-8 in the cytosol_0. dihydronicotinamide adenine dinucleotide coenzyme Q reductase (EC 1.6.5.2, 1.6.5.3, 1.6.5.9), encoded by Latilactobacillus_curvatus_ELA214002__testmultiplegenomes.RAST.CDS.790 or (Latilactobacillus_curvatus_ELA214002__testmultiplegenomes.RAST.CDS.1943 or Latilactobacillus_curvatus_ELA214002__testmultiplegenomes.RAST.CDS.915).

Glycerolipid metabolism
- ATP + Glycerol => ADP + H+ + Glycerol-3-phosphate in the cytosol_0. ATP:glycerol 3-phosphotransferase (EC 2.7.1.30), encoded by Latilactobacillus_curvatus_ELA214002__testmultiplegenomes.RAST.CDS.448.
- NAD + Glycerol <=> NADH + H+ + D-Glyceraldehyde in the cytosol_0. Glycerol:NAD+ oxidoreductase (EC 1.1.1.-, 1.1.1.1, 1.1.1.21), encoded by Latilactobacillus_curvatus_ELA214002__testmultiplegenomes.RAST.CDS.69 or Latilactobacillus_curvatus_ELA214002__testmultiplegenomes.RAST.CDS.208 or Latilactobacillus_curvatus_ELA214002__testmultiplegenomes.RAST.CDS.368.

sedoheptulose bisphosphate bypass
- ATP + Sedoheptulose7-phosphate => ADP + H+ + Sedoheptulose 1,7-bisphosphate in the cytosol_0. ATP:Sedoheptulose 7-phosphate 1-phosphotransferase (EC 2.7.1.11), encoded by Latilactobacillus_curvatus_ELA214002__testmultiplegenomes.RAST.CDS.174.

pentose phosphate pathway (oxidative branch) I
- NADP + D-glucose-6-phosphate => NADPH + H+ + 6-phospho-D-glucono-1-5-lactone in the cytosol_0. D glucose 6 phosphate NADP plus 1 oxidoreductase (EC 1.1.1.363, 1.1.1.49), encoded by Latilactobacillus_curvatus_ELA214002__testmultiplegenomes.RAST.CDS.206.

Butanoate metabolism
- H+ + (2S)-2-hydroxy-2-methyl-3-oxobutanoate => CO2 + (-)-acetoin in the cytosol_0. S 2 Hydroxy 2 methyl 3 oxobutanoate carboxy lyase (EC 4.1.1.5), encoded by Latilactobacillus_curvatus_ELA214002__testmultiplegenomes.RAST.CDS.126.

methanogenesis from H2 and CO2
- H2O + Formyl-methanofurans + 2 Oxidizedferredoxin <=> CO2 + H+ + Methanofurans + 2 Reducedferredoxin in the cytosol_0. rxn46184_c0 (EC 1.2.7.12), encoded by Latilactobacillus_curvatus_ELA214002__testmultiplegenomes.RAST.CDS.399 or Latilactobacillus_curvatus_ELA214002__testmultiplegenomes.RAST.CDS.400.

Biosynthesis of siderophore group nonribosomal peptides
- H2O + Isochorismate => Pyruvate + 2,3-Dihydroxy-2,3-dihydrobenzoate in the cytosol_0. Isochorismate pyruvate-hydrolase (EC 3.3.2.1), encoded by Latilactobacillus_curvatus_ELA214002__testmultiplegenomes.RAST.CDS.1183 or Latilactobacillus_curvatus_ELA214002__testmultiplegenomes.RAST.CDS.1184.

Nitrogen metabolism
- 2 H+ + Carbamate => CO2 + NH3 in the cytosol_0. carbamate hydro-lyase (EC 3.5.1.110, 4.2.1.104), encoded by unknown gene.

Inositol phosphate metabolism
- H2O + Inositol 1-phosphate => Phosphate + L-Inositol in the cytosol_0. 1D myo Inositol 1 phosphate phosphohydrolase (EC 3.1.3.25), encoded by Latilactobacillus_curvatus_ELA214002__testmultiplegenomes.RAST.CDS.1027.
- H2O + Inositol 4-phosphate => Phosphate + L-Inositol in the cytosol_0. 1D myo Inositol 4 phosphate phosphohydrolase (EC 3.1.3.25), encoded by Latilactobacillus_curvatus_ELA214002__testmultiplegenomes.RAST.CDS.1027.

L-lysine biosynthesis I
- Pyruvate + L-Aspartate4-semialdehyde => 2 H2O + H+ + Dihydrodipicolinate in the cytosol_0. L Aspartate 4 semialdehyde hydro lyase adding pyruvate and cyclizing (EC 4.2.1.52), encoded by Latilactobacillus_curvatus_ELA214002__testmultiplegenomes.RAST.CDS.1743.

Synthesis and degradation of ketone bodies
- H2O + Acetyl-CoA + Acetoacetyl-CoA => CoA + H+ + HMG-CoA in the cytosol_0. acetyl CoA acetoacetyl CoA C acetyltransferase thioester hydrolysing carboxymethyl forming (EC 2.3.3.10, 4.1.3.5), encoded by Latilactobacillus_curvatus_ELA214002__testmultiplegenomes.RAST.CDS.1134.

Pentose and glucuronate interconversions
- UTP + Glucose-1-phosphate => PPi + UDP-glucose in the cytosol_0. UTP:alpha-D-glucose-1-phosphate uridylyltransferase (EC 2.7.7.9), encoded by Latilactobacillus_curvatus_ELA214002__testmultiplegenomes.RAST.CDS.1145 or Latilactobacillus_curvatus_ELA214002__testmultiplegenomes.RAST.CDS.1880.
- NADP + L-Lyxitol <=> NADPH + H+ + L-Arabinose in the cytosol_0. L-Arabitol:NADP+ 1-oxidoreductase (EC 1.1.1.21), encoded by Latilactobacillus_curvatus_ELA214002__testmultiplegenomes.RAST.CDS.1818 or Latilactobacillus_curvatus_ELA214002__testmultiplegenomes.RAST.CDS.903 or Latilactobacillus_curvatus_ELA214002__testmultiplegenomes.RAST.CDS.1817.

Lipoic acid metabolism
- ATP + Lipoate => PPi + Lipoyl-AMP in the cytosol_0. ATP:lipoate adenylyltransferase (EC 2.7.7.63), encoded by Latilactobacillus_curvatus_ELA214002__testmultiplegenomes.RAST.CDS.76.
- ATP + (R)-Lipoic acid => PPi + Lipoyl-AMP in the cytosol_0. ATP:lipoate adenylyltransferase (EC 2.7.7.63), encoded by Latilactobacillus_curvatus_ELA214002__testmultiplegenomes.RAST.CDS.76.

Lysine degradation
- 2-Oxo-6-aminocaproate => H2O + H+ + delta1-Piperideine-2-carboxylate in the cytosol_0. 6-Amino-2-oxohexanoate cyclation, encoded by unknown gene.

Butirosin and neomycin biosynthesis
- NADPH + FMN + 2 H+ => NADP + FMNH2 in the cytosol_0. FMNH2:NADP+ oxidoreductase (EC 1.5.1.-, 1.5.1.29, 1.5.1.38), encoded by Latilactobacillus_curvatus_ELA214002__testmultiplegenomes.RAST.CDS.1231.

Vitamin B6 metabolism
- H2O + Pyridoxal phosphate => Phosphate + Pyridoxal in the cytosol_0. pyridoxal-5'-phosphate phosphohydrolase (EC 3.1.3.74), encoded by Latilactobacillus_curvatus_ELA214002__testmultiplegenomes.RAST.CDS.929.
- ATP + Pyridoxal => Pyridoxal phosphate + H+ + ADP in the cytosol_0. ATP:pyridoxal 5'-phosphotransferase (EC 2.7.1.35), encoded by unknown gene.

rubber biosynthesis
- Isopentenyldiphosphate + Farnesyldiphosphate => PPi + H+ + trans,trans,cis-Geranylgeranyl diphosphate in the cytosol_0. Farnesyl diphosphate Isopentenyl diphosphate farnesyl cistransferase (EC 2.5.1.-), encoded by Latilactobacillus_curvatus_ELA214002__testmultiplegenomes.RAST.CDS.1459.

glycerol degradation V
- Phosphoenolpyruvate + Glycerone <=> Pyruvate + Glycerone-phosphate in the cytosol_0. Phosphoenolpyruvate:glycerone phosphotransferase (EC 2.7.1.121), encoded by Latilactobacillus_curvatus_ELA214002__testmultiplegenomes.RAST.CDS.1116 or Latilactobacillus_curvatus_ELA214002__testmultiplegenomes.RAST.CDS.993 or Latilactobacillus_curvatus_ELA214002__testmultiplegenomes.RAST.CDS.993 or Latilactobacillus_curvatus_ELA214002__testmultiplegenomes.RAST.CDS.992 or Latilactobacillus_curvatus_ELA214002__testmultiplegenomes.RAST.CDS.991.

heterolactic fermentation
- NAD + 6-Phospho-D-gluconate => NADH + CO2 + D-Ribulose5-phosphate in the cytosol_0. rxn11040 (EC 1.1.1.343, 1.1.1.44), encoded by Latilactobacillus_curvatus_ELA214002__testmultiplegenomes.RAST.CDS.780 or Latilactobacillus_curvatus_ELA214002__testmultiplegenomes.RAST.CDS.261.

D-Alanine metabolism
- L-Alanine <=> D-Alanine in the cytosol_0. alanine racemase (EC 5.1.1.1), encoded by Latilactobacillus_curvatus_ELA214002__testmultiplegenomes.RAST.CDS.1386 or Latilactobacillus_curvatus_ELA214002__testmultiplegenomes.RAST.CDS.268.
- ATP + 2 D-Alanine => ADP + Phosphate + H+ + Ala-Ala in the cytosol_0. D-AlanineD-Alanine ligase (ADP-forming) (EC 6.3.2.4), encoded by Latilactobacillus_curvatus_ELA214002__testmultiplegenomes.RAST.CDS.879.

Valine, leucine and isoleucine biosynthesis
- H+ + 2-isopropyl-3-oxosuccinate => CO2 + 4MOP in the cytosol_0. 2-Oxo-4-methyl-3-carboxypentanoate decarboxylation, encoded by unknown gene.
- Pyruvate + H+ + 2-Oxobutyrate => CO2 + 2-Aceto-2-hydroxybutanoate in the cytosol_0. pyruvate 2 oxobutanoate acetaldehydetransferase decarboxylating (EC 2.2.1.6), encoded by Latilactobacillus_curvatus_ELA214002__testmultiplegenomes.RAST.CDS.127.

Tryptophan metabolism
- 2-Amino-3-carboxymuconate semialdehyde => H2O + Quinolinate in the cytosol_0. rxn02989, encoded by unknown gene.

ophiobolin F biosynthesis
- Isopentenyldiphosphate + Geranylgeranyl diphosphate => PPi + H+ + pendp in the cytosol_0. geranylgeranyl diphosphate isopentenyl diphosphate transtransferase (EC 2.5.1.81), encoded by Latilactobacillus_curvatus_ELA214002__testmultiplegenomes.RAST.CDS.931 or Latilactobacillus_curvatus_ELA214002__testmultiplegenomes.RAST.CDS.930.

Sulfur metabolism
- 3-phosphoadenylylsulfate + trdrd => Adenosine 3-5-bisphosphate + H+ + Sulfite + trdox in the cytosol_0. adenosine 3 5 bisphosphate sulfite oxidized thioredoxin oxidoreductase 3 phosphoadenosine 5 phosphosulfate forming (EC 1.8.4.8), encoded by Latilactobacillus_curvatus_ELA214002__testmultiplegenomes.RAST.CDS.192 or Latilactobacillus_curvatus_ELA214002__testmultiplegenomes.RAST.CDS.1920 or Latilactobacillus_curvatus_ELA214002__testmultiplegenomes.RAST.CDS.1928.

enterobacterial common antigen biosynthesis
- UDP-N-acetylglucosamine + Undecaprenylphosphate <=> UMP + Undecaprenyl diphospho N-acetyl-glucosamine in the cytosol_0. UDP N acetyl D glucosamine undecaprenyl phosphate N acetyl D glucosamine phosphotransferase (EC 2.7.8.33), encoded by Latilactobacillus_curvatus_ELA214002__testmultiplegenomes.RAST.CDS.415.

Valine, leucine and isoleucine degradation
- Acetyl-CoA + Propionyl-CoA <=> CoA + 2-Methylacetoacetyl-CoA in the cytosol_0. acetyl CoA propanoyl CoA 2 C acetyltransferase (EC 2.3.1.16, 2.3.1.9), encoded by Latilactobacillus_curvatus_ELA214002__testmultiplegenomes.RAST.CDS.1136.

Benzoate degradation
- H+ + 4-Carboxymuconolactone => CO2 + 3-oxoadipate-enol-lactone in the cytosol_0. 4-Carboxymuconolactone carboxy-lyase (EC 4.1.1.44), encoded by Latilactobacillus_curvatus_ELA214002__testmultiplegenomes.RAST.CDS.654.

9-decynoate biosynthesis
- ATP + Decanoate + ACP => PPi + AMP + H+ + Decanoyl-ACP in the cytosol_0. acyl-[acyl-carrier-protein] synthetase  (n-C10:0) (EC 6.2.1.20), encoded by Latilactobacillus_curvatus_ELA214002__testmultiplegenomes.RAST.CDS.497.

thiamine diphosphate biosynthesis I (E. coli)
- 2 H+ + 4-Amino-2-methyl-5-diphosphomethylpyrimidine + (2R,5Z)-4-methyl-5-[2-(phosphonatooxy)ethylidene]-2,5-dihydro-1,3-thiazole-2-carboxylate => CO2 + PPi + Thiamine phosphate in the cytosol_0. thiamin phosphate synthase (EC 2.5.1.3), encoded by Latilactobacillus_curvatus_ELA214002__testmultiplegenomes.RAST.CDS.871.

L-lysine degradation VII
- H2O2 + 2-Oxo-6-aminocaproate => H2O + CO2 + 5-Aminopentanoate in the cytosol_0. RXN-8243, encoded by unknown gene.

pyruvate fermentation to acetate and lactate I
- NAD + CoA + Pyruvate => NADH + CO2 + Acetyl-CoA in the cytosol_0. pyruvate:NAD+ 2-oxidoreductase (CoA-acetylating) (EC 1.2.1.-, 1.2.1.M10, 1.2.4.1), encoded by Latilactobacillus_curvatus_ELA214002__testmultiplegenomes.RAST.CDS.1032 or Latilactobacillus_curvatus_ELA214002__testmultiplegenomes.RAST.CDS.1031 or Latilactobacillus_curvatus_ELA214002__testmultiplegenomes.RAST.CDS.1029 or Latilactobacillus_curvatus_ELA214002__testmultiplegenomes.RAST.CDS.1030.

iron reduction and absorption
- NAD + 2 Fe2+ + H+ <=> 2 fe3 + NADH in the cytosol_0. Fe2 plus NAD plus oxidoreductase (EC 1.16.1.7), encoded by unknown gene.

Lipid A-core biosynthesis (E. coli K-12)
- ADP-L-glycero-D-manno-heptose + 3 H+ + kdo2-lipid a => heptosyl-kdo2-lipidA + ADP in the cytosol_0. heptosyltransferase I (LPS core synthesis) (EC 2.4.-.-), encoded by unknown gene.
- heptosyl-kdo2-lipidA + ADP-L-glycero-D-manno-heptose => ADP + heptosyl-heptosyl-kdo2-lipidA in the cytosol_0. heptosyltransferase II (LPS core synthesis) (EC 2.-.-.-), encoded by unknown gene.

superpathway of chorismate metabolism
- 1-4-Dihydroxy-2-naphthoate + Farnesylfarnesylgeraniol => PPi + 2-Demethylmenaquinol 8 + CO2 in the cytosol_0. 1,4-dihydroxy-2-naphthoate octaprenyltransferase (EC 2.5.1.74), encoded by unknown gene.